Pathway: 2-Oxocarboxylic acid metabolism - Campylobacter porcelli
KEGG pathway camy01210
Organism: Campylobacter porcelli (Prokaryotes > Bacteria > Campylobacterota > Campylobacter)
Projected from a reference pathway through KEGG orthologs, so not all of it need apply to this organism.
Class: Pathway map

[Valine/isoleucine biosynthesis, pyruvate => valine / 2-oxobutanoate => isoleucine (module M00019, complete in this genome)]
1. Pyruvate => (S)-2-Acetolactate. (S)-2-Acetolactate + CO2 <=> 2 Pyruvate (R00226, EC 2.2.1.6). Catalysed by acetolactate synthase I/II/III large subunit: ilvI (CSUIS_0863); acetolactate synthase I/III small subunit: ilvH (CSUIS_0864).
2. (S)-2-Acetolactate <=> 3-Hydroxy-3-methyl-2-oxobutanoic acid (R05071, EC 1.1.1.86). Catalysed by ketol-acid reductoisomerase: ilvC (CSUIS_0776).
3. 3-Hydroxy-3-methyl-2-oxobutanoic acid => (R)-2,3-Dihydroxy-3-methylbutanoate. (R)-2,3-Dihydroxy-3-methylbutanoate + NADP+ <=> 3-Hydroxy-3-methyl-2-oxobutanoic acid + NADPH + H+ (R04440, EC 1.1.1.86). Catalysed by ketol-acid reductoisomerase: ilvC.
* Alternative to steps 2-3: (S)-2-Acetolactate => (R)-2,3-Dihydroxy-3-methylbutanoate. (R)-2,3-Dihydroxy-3-methylbutanoate + NADP+ <=> (S)-2-Acetolactate + NADPH + H+ (R04439, EC 1.1.1.86). Catalysed by ketol-acid reductoisomerase: ilvC.
4. (R)-2,3-Dihydroxy-3-methylbutanoate => 3-Methyl-2-oxobutanoic acid. (R)-2,3-Dihydroxy-3-methylbutanoate <=> 3-Methyl-2-oxobutanoic acid + H2O (R04441, EC 4.2.1.9). Catalysed by dihydroxy-acid dehydratase: ilvD (CSUIS_1488).
5. 3-Methyl-2-oxobutanoic acid <=> L-Valine. L-Valine + 2-Oxoglutarate <=> 3-Methyl-2-oxobutanoic acid + L-Glutamate (R01214, EC 2.6.1.42). Catalysed by branched-chain amino acid aminotransferase: ilvE (CSUIS_1256).
6. New starting compound: 2-Oxobutanoate => (S)-2-Aceto-2-hydroxybutanoate. Pyruvate + 2-Oxobutanoate <=> (S)-2-Aceto-2-hydroxybutanoate + CO2 (R08648, EC 2.2.1.6). Catalysed by acetolactate synthase I/II/III large subunit: ilvI; acetolactate synthase I/III small subunit: ilvH.
7. (S)-2-Aceto-2-hydroxybutanoate <=> (R)-3-Hydroxy-3-methyl-2-oxopentanoate (R05069, EC 1.1.1.86). Catalysed by ketol-acid reductoisomerase: ilvC.
8. (R)-3-Hydroxy-3-methyl-2-oxopentanoate => (R)-2,3-Dihydroxy-3-methylpentanoate. (R)-2,3-Dihydroxy-3-methylpentanoate + NADP+ <=> (R)-3-Hydroxy-3-methyl-2-oxopentanoate + NADPH + H+ (R05068, EC 1.1.1.86). Catalysed by ketol-acid reductoisomerase: ilvC.
9. (R)-2,3-Dihydroxy-3-methylpentanoate => (S)-3-Methyl-2-oxopentanoic acid. (R)-2,3-Dihydroxy-3-methylpentanoate <=> (S)-3-Methyl-2-oxopentanoic acid + H2O (R05070, EC 4.2.1.9). Catalysed by dihydroxy-acid dehydratase: ilvD.
10. (S)-3-Methyl-2-oxopentanoic acid <=> L-Isoleucine. L-Isoleucine + 2-Oxoglutarate <=> (S)-3-Methyl-2-oxopentanoic acid + L-Glutamate (R02199, EC 2.6.1.42). Catalysed by branched-chain amino acid aminotransferase: ilvE.

[Citrate cycle, first carbon oxidation, oxaloacetate => 2-oxoglutarate (module M00010, complete in this genome)]
1. Oxaloacetate + Acetyl-CoA => Citrate. Citrate + CoA <=> Acetyl-CoA + H2O + Oxaloacetate (R00351, EC 2.3.3.1, 2.3.3.5). Catalysed by citrate synthase: gltA (CSUIS_0054); 2-methylcitrate synthase: prpC (CSUIS_0487).
2. Citrate => Isocitrate. Citrate <=> cis-Aconitate + H2O (R01325, EC 4.2.1.3). Catalysed by aconitate hydratase 2 / 2-methylisocitrate dehydratase: acnB (CSUIS_1093). Then: Isocitrate <=> cis-Aconitate + H2O (R01900, EC 4.2.1.3). Catalysed by aconitate hydratase 2 / 2-methylisocitrate dehydratase: acnB. Alternatively: Citrate <=> Isocitrate (R01324, EC 4.2.1.3). Catalysed by aconitate hydratase 2 / 2-methylisocitrate dehydratase: acnB.
3. Isocitrate => 2-Oxoglutarate. Isocitrate + NADP+ <=> Oxalosuccinate + NADPH + H+ (R01899, EC 1.1.1.42). Catalysed by isocitrate dehydrogenase: icd (CSUIS_0902). Then: Oxalosuccinate <=> 2-Oxoglutarate + CO2 (R00268, EC 1.1.1.42). Catalysed by isocitrate dehydrogenase: icd. Alternatively: Isocitrate + NADP+ <=> 2-Oxoglutarate + CO2 + NADPH + H+ (R00267, EC 1.1.1.42). Catalysed by isocitrate dehydrogenase: icd.

[Ornithine biosynthesis, glutamate => ornithine (module M00028, complete in this genome)]
1. L-Glutamate => N-Acetyl-L-glutamate. Acetyl-CoA + L-Glutamate <=> CoA + N-Acetyl-L-glutamate (R00259, EC 2.3.1.1). Catalysed by amino-acid N-acetyltransferase: CSUIS_1132; glutamate N-acetyltransferase / amino-acid N-acetyltransferase: argJ (CSUIS_1192).
2. N-Acetyl-L-glutamate => N-Acetyl-L-glutamate 5-phosphate. ATP + N-Acetyl-L-glutamate <=> ADP + N-Acetyl-L-glutamate 5-phosphate (R02649, EC 2.7.2.8). Catalysed by acetylglutamate kinase: argB (CSUIS_0806).
3. N-Acetyl-L-glutamate 5-phosphate => N-Acetyl-L-glutamate 5-semialdehyde. N-Acetyl-L-glutamate 5-semialdehyde + Orthophosphate + NADP+ <=> N-Acetyl-L-glutamate 5-phosphate + NADPH + H+ (R03443, EC 1.2.1.38). Catalysed by N-acetyl-gamma-glutamyl-phosphate reductase: argC (CSUIS_0236).
4. N-Acetyl-L-glutamate 5-semialdehyde => N-Acetylornithine. N-Acetylornithine + 2-Oxoglutarate <=> N-Acetyl-L-glutamate 5-semialdehyde + L-Glutamate (R02283, EC 2.6.1.11). Catalysed by acetylornithine/N-succinyldiaminopimelate aminotransferase: argD (CSUIS_0894).
5. N-Acetylornithine => L-Ornithine. N-Acetylornithine + L-Glutamate <=> L-Ornithine + N-Acetyl-L-glutamate (R02282, EC 2.3.1.35). Catalysed by glutamate N-acetyltransferase / amino-acid N-acetyltransferase: argJ.

[Leucine biosynthesis, 2-oxoisovalerate => 2-oxoisocaproate (module M00432, complete in this genome)]
1. 3-Methyl-2-oxobutanoic acid + Acetyl-CoA => alpha-Isopropylmalate. alpha-Isopropylmalate + CoA <=> Acetyl-CoA + 3-Methyl-2-oxobutanoic acid + H2O (R01213, EC 2.3.3.13). Catalysed by 2-isopropylmalate synthase: CSUIS_1097, leuA (CSUIS_1204).
2. alpha-Isopropylmalate => (2R,3S)-3-Isopropylmalate. alpha-Isopropylmalate <=> 2-Isopropylmaleate + H2O (R03968, EC 4.2.1.33). Catalysed by 3-isopropylmalate/(R)-2-methylmalate dehydratase large subunit: leuC (CSUIS_0096); 3-isopropylmalate/(R)-2-methylmalate dehydratase small subunit: leuD (CSUIS_1478). Then: (2R,3S)-3-Isopropylmalate <=> 2-Isopropylmaleate + H2O (R04001, EC 4.2.1.33). Catalysed by 3-isopropylmalate/(R)-2-methylmalate dehydratase large subunit: leuC; 3-isopropylmalate/(R)-2-methylmalate dehydratase small subunit: leuD.
3. (2R,3S)-3-Isopropylmalate => 4-Methyl-2-oxopentanoate. (2R,3S)-3-Isopropylmalate + NAD+ <=> (2S)-2-Isopropyl-3-oxosuccinate + NADH + H+ (R04426, EC 1.1.1.85). Catalysed by 3-isopropylmalate dehydrogenase: leuB (CSUIS_1477). Then: 4-Methyl-2-oxopentanoate + CO2 <=> (2S)-2-Isopropyl-3-oxosuccinate (R01652). Non-enzymatic.

[Isoleucine biosynthesis, pyruvate => 2-oxobutanoate (module M00535, partly present)]
1. Pyruvate => (R)-2-Methylmalate. Reaction R07399. No gene is listed for this step.
2. (R)-2-Methylmalate => 2-Methylmaleate. (R)-2-Methylmalate <=> 2-Methylmaleate + H2O (R03896, EC 4.2.1.35). Catalysed by 3-isopropylmalate/(R)-2-methylmalate dehydratase large subunit: leuC; 3-isopropylmalate/(R)-2-methylmalate dehydratase small subunit: leuD.
3. 2-Methylmaleate => D-erythro-3-Methylmalate. 2-Methylmaleate + H2O <=> D-erythro-3-Methylmalate (R03898, EC 4.2.1.35). Catalysed by 3-isopropylmalate/(R)-2-methylmalate dehydratase large subunit: leuC; 3-isopropylmalate/(R)-2-methylmalate dehydratase small subunit: leuD.
4. D-erythro-3-Methylmalate => 2-Oxobutanoate. 2-Oxobutanoate + CO2 + NADH + H+ <=> D-erythro-3-Methylmalate + NAD+ (R00994, EC 1.1.1.85). Catalysed by 3-isopropylmalate dehydrogenase: leuB.

[Further reactions]
* L-Aspartate => 4-Phospho-L-aspartate. ATP + L-Aspartate <=> ADP + 4-Phospho-L-aspartate (R00480, EC 2.7.2.4). Catalysed by aspartate kinase: lysC (CSUIS_0928).
* 4-Phospho-L-aspartate => L-Aspartate 4-semialdehyde. L-Aspartate 4-semialdehyde + Orthophosphate + NADP+ <=> 4-Phospho-L-aspartate + NADPH + H+ (R02291, EC 1.2.1.11). Catalysed by aspartate-semialdehyde dehydrogenase: asd (CSUIS_0169).
* Links 2-Oxoglutarate + L-Phenylalanine and L-Glutamate + Phenylpyruvate. L-Phenylalanine + 2-Oxoglutarate <=> Phenylpyruvate + L-Glutamate (R00694, EC 2.6.1.1). Catalysed by aspartate aminotransferase: aspB (CSUIS_0738).
* Links 2-Oxoglutarate + L-Tyrosine and L-Glutamate + 3-(4-Hydroxyphenyl)pyruvate. L-Tyrosine + 2-Oxoglutarate <=> 3-(4-Hydroxyphenyl)pyruvate + L-Glutamate (R00734, EC 2.6.1.1). Catalysed by aspartate aminotransferase: aspB.
* 2-Oxoglutarate => Succinyl-CoA. 2 Reduced ferredoxin + Succinyl-CoA + CO2 + 2 H+ <=> 2 Oxidized ferredoxin + 2-Oxoglutarate + CoA (R01197, EC 1.2.7.11, 1.2.7.3). Catalysed by 2-oxoglutarate/2-oxoacid ferredoxin oxidoreductase subunit alpha: oorA (CSUIS_0899); 2-oxoglutarate/2-oxoacid ferredoxin oxidoreductase subunit beta: oorB (CSUIS_0898); 2-oxoglutarate ferredoxin oxidoreductase subunit delta: oorD (CSUIS_0900); 2-oxoglutarate ferredoxin oxidoreductase subunit gamma: oorC (CSUIS_0897).
* Pyruvate => Acetyl-CoA. 2 Reduced ferredoxin + Acetyl-CoA + CO2 + 2 H+ <=> 2 Oxidized ferredoxin + Pyruvate + CoA (R01196, EC 1.2.7.1, 1.2.7.11). Catalysed by 2-oxoglutarate/2-oxoacid ferredoxin oxidoreductase subunit alpha: oorA; 2-oxoglutarate/2-oxoacid ferredoxin oxidoreductase subunit beta: oorB; pyruvate-ferredoxin/flavodoxin oxidoreductase: por (CSUIS_0425).
* Pyruvate => Acetyl-CoA. Pyruvate + CoA + Oxidized flavodoxin <=> Acetyl-CoA + CO2 + Reduced flavodoxin (R10866, EC 1.2.8.1). Catalysed by pyruvate-ferredoxin/flavodoxin oxidoreductase: por.
* 2-Oxobutanoate <=> (S)-2-Aminobutanoate. (S)-2-Aminobutanoate + 2-Oxoglutarate <=> 2-Oxobutanoate + L-Glutamate (R10991, EC 2.6.1.42). Catalysed by branched-chain amino acid aminotransferase: ilvE.
* Oxaloacetate <=> L-Aspartate. L-Aspartate + 2-Oxoglutarate <=> Oxaloacetate + L-Glutamate (R00355, EC 2.6.1.1). Catalysed by aspartate aminotransferase: aspB.
* alpha-Isopropylmalate => (2R,3S)-3-Isopropylmalate. (2R,3S)-3-Isopropylmalate <=> alpha-Isopropylmalate (R10170, EC 4.2.1.33). Catalysed by 3-isopropylmalate/(R)-2-methylmalate dehydratase large subunit: leuC; 3-isopropylmalate/(R)-2-methylmalate dehydratase small subunit: leuD.
* (2R,3S)-3-Isopropylmalate => 4-Methyl-2-oxopentanoate. (2R,3S)-3-Isopropylmalate + NAD+ <=> 4-Methyl-2-oxopentanoate + CO2 + NADH + H+ (R10052, EC 1.1.1.85). Catalysed by 3-isopropylmalate dehydrogenase: leuB.
* 4-Methyl-2-oxopentanoate <=> L-Leucine. L-Leucine + 2-Oxoglutarate <=> 4-Methyl-2-oxopentanoate + L-Glutamate (R01090, EC 2.6.1.42). Catalysed by branched-chain amino acid aminotransferase: ilvE.
* 2-(2'-Methylthio)ethylmalic acid <=> 3-(2'-Methylthio)ethylmalic acid (R08620, EC 4.2.1.170). Catalysed by 3-isopropylmalate/(R)-2-methylmalate dehydratase large subunit: leuC.
* Links 2-Oxo-5-methylthiopentanoic acid and Homomethionine. 2-Oxo-5-methylthiopentanoic acid + L-Amino acid <=> Homomethionine + 2-Oxo acid (R08622, EC 2.6.1.-). Catalysed by branched-chain amino acid aminotransferase: ilvE.
* 2-(3'-Methylthio)propylmalic acid <=> 3-(3'-Methylthio)propylmalic acid (R08624, EC 4.2.1.170). Catalysed by 3-isopropylmalate/(R)-2-methylmalate dehydratase large subunit: leuC.
* Links 2-Oxo-6-methylthiohexanoic acid and Dihomomethionine. 2-Oxo-6-methylthiohexanoic acid + L-Amino acid <=> Dihomomethionine + 2-Oxo acid (R08626, EC 2.6.1.-). Catalysed by branched-chain amino acid aminotransferase: ilvE.
* 2-(4'-Methylthio)butylmalic acid <=> 3-(4'-Methylthio)butylmalic acid (R08628, EC 4.2.1.170). Catalysed by 3-isopropylmalate/(R)-2-methylmalate dehydratase large subunit: leuC.
* 2-(5'-Methylthio)pentylmalic acid <=> 3-(5'-Methylthio)pentylmalic acid (R08634, EC 4.2.1.170). Catalysed by 3-isopropylmalate/(R)-2-methylmalate dehydratase large subunit: leuC.
* 2-(6'-Methylthio)hexylmalic acid <=> 3-(6'-Methylthio)hexylmalic acid (R08641, EC 4.2.1.170). Catalysed by 3-isopropylmalate/(R)-2-methylmalate dehydratase large subunit: leuC.
* 2-(7'-Methylthio)heptylmalic acid <=> 3-(7'-Methylthio)heptylmalic acid (R08645, EC 4.2.1.170). Catalysed by 3-isopropylmalate/(R)-2-methylmalate dehydratase large subunit: leuC.

[Modules complete in this genome]
* Valine/isoleucine biosynthesis, pyruvate => valine / 2-oxobutanoate => isoleucine (M00019)
* Ornithine biosynthesis, glutamate => ornithine (M00028)
* Citrate cycle, first carbon oxidation, oxaloacetate => 2-oxoglutarate (M00010)
* Leucine biosynthesis, 2-oxoisovalerate => 2-oxoisocaproate (M00432)
* Pyruvate oxidation, pyruvate => acetyl-CoA (M00307)
